StreptococcusAgalactiae.mdl (vicru93/Community-scale-metabolic-modelling-in-AD): Glycolysis / Gluconeogenesis
Organism: an organism or community that the file does not name
20 reactions and 47 genes.
The model file names no subsystems; reactions are grouped by the subsystem or pathway that their identifiers have in BiGG, VMH, KEGG or MetaCyc, so a group may be only a fragment of its pathway.

- NAD + Phosphate + Glyceraldehyde3-phosphate <-> NADH + H+ + 1,3-Bisphospho-D-glycerate in the cytosol. D-Glyceraldehyde-3-phosphate:NAD+ oxidoreductase(phosphorylating) (EC 1.2.1.59, 1.2.1.12), encoded by REF_Streptococcus_agalactiae_RAST.CDS.1701 and REF_Streptococcus_agalactiae_RAST.CDS.1701_mRNA. Rhea 10303; KEGG R01061; MetaNetX MNXR100040.
- ATP + 3-Phosphoglycerate <-> ADP + 1,3-Bisphospho-D-glycerate in the cytosol. ATP:3-phospho-D-glycerate 1-phosphotransferase (EC 2.7.2.3), encoded by REF_Streptococcus_agalactiae_RAST.CDS.1699 and REF_Streptococcus_agalactiae_RAST.CDS.1699_mRNA. Rhea 14804; KEGG R01512; MetaNetX MNXR102538, MNXR141087.
- H2O + 1,3-Bisphospho-D-glycerate -> Phosphate + H+ + 3-Phosphoglycerate in the cytosol. 3-Phospho-D-glyceroyl phosphate phosphohydrolase (EC 3.6.1.7), encoded by REF_Streptococcus_agalactiae_RAST.CDS.1540_mRNA and REF_Streptococcus_agalactiae_RAST.CDS.1540. KEGG R01515; MetaNetX MNXR141892, MNXR95410.
- 2-Phospho-D-glycerate <-> 3-Phosphoglycerate in the cytosol. 2-Phospho-D-glycerate 2,3-phosphomutase (EC 5.4.2.1, 5.4.2.12, 5.4.2.11), encoded by (REF_Streptococcus_agalactiae_RAST.CDS.758 and REF_Streptococcus_agalactiae_RAST.CDS.758_mRNA) or REF_Streptococcus_agalactiae_RAST.CDS.758. Rhea 15904; KEGG R01518; MetaNetX MNXR102547, MNXR133115.
- NAD + L-Lactate <-> NADH + Pyruvate + H+ in the cytosol. (S)-Lactate:NAD+ oxidoreductase (EC 1.1.1.27), encoded by REF_Streptococcus_agalactiae_RAST.CDS.131_mRNA and REF_Streptococcus_agalactiae_RAST.CDS.932_mRNA and REF_Streptococcus_agalactiae_RAST.CDS.932 and REF_Streptococcus_agalactiae_RAST.CDS.131. Rhea 23447; KEGG R00703; MetaNetX MNXR101040.
- Pyruvate + TPP + H+ -> CO2 + 2-Hydroxyethyl-ThPP in the cytosol. pyruvate:thiamin diphosphate acetaldehydetransferase (decarboxylating) (EC 1.2.4.1, 4.1.1.1, 2.2.1.6), encoded by (REF_Streptococcus_agalactiae_RAST.CDS.1176 and REF_Streptococcus_agalactiae_RAST.CDS.1176_mRNA) or (REF_Streptococcus_agalactiae_RAST.CDS.874 and REF_Streptococcus_agalactiae_RAST.CDS.875 and REF_Streptococcus_agalactiae_RAST.CDS.875_mRNA and REF_Streptococcus_agalactiae_RAST.CDS.874_mRNA). KEGG R00014; MetaNetX MNXR102428.
- Lipoamide + 2-Hydroxyethyl-ThPP -> TPP + S-Acetyldihydrolipoamide in the cytosol. 2-(alpha-Hydroxyethyl)thiamine diphosphate:lipoamide (EC 1.2.4.1), encoded by REF_Streptococcus_agalactiae_RAST.CDS.874 and REF_Streptococcus_agalactiae_RAST.CDS.875 and REF_Streptococcus_agalactiae_RAST.CDS.875_mRNA and REF_Streptococcus_agalactiae_RAST.CDS.874_mRNA. KEGG R03270; MetaNetX MNXR102429, MNXR108063.
- CoA + S-Acetyldihydrolipoamide -> Acetyl-CoA + Dihydrolipoamide in the cytosol. acetyl-CoA:enzyme N6-(dihydrolipoyl)lysine S-acetyltransferase (EC 2.3.1.12), encoded by REF_Streptococcus_agalactiae_RAST.CDS.876 and REF_Streptococcus_agalactiae_RAST.CDS.876_mRNA. KEGG R02569; MetaNetX MNXR107584, MNXR102430.
- Glyceraldehyde3-phosphate <-> Glycerone-phosphate in the cytosol. D-glyceraldehyde-3-phosphate aldose-ketose-isomerase (EC 5.3.1.1), encoded by REF_Streptococcus_agalactiae_RAST.CDS.757 and REF_Streptococcus_agalactiae_RAST.CDS.757_mRNA. Rhea 18588; KEGG R01015; MetaNetX MNXR104918.
- ADPglucose + glycogen(n-1) <-> ADP + Glycogen in the cytosol. glycogen synthase (ADPGlc) (EC 2.4.1.21), encoded by REF_Streptococcus_agalactiae_RAST.CDS.851_mRNA and REF_Streptococcus_agalactiae_RAST.CDS.851. MetaNetX MNXR135832.
- NAD + Ethanol <-> NADH + H+ + Acetaldehyde in the cytosol. Ethanol:NAD+ oxidoreductase (EC 1.1.1.71, 1.1.1.1), encoded by REF_Streptococcus_agalactiae_RAST.CDS.423 and REF_Streptococcus_agalactiae_RAST.CDS.55_mRNA and REF_Streptococcus_agalactiae_RAST.CDS.55 and REF_Streptococcus_agalactiae_RAST.CDS.423_mRNA and REF_Streptococcus_agalactiae_RAST.CDS.54. Rhea 25293; KEGG R00754; MetaNetX MNXR95725.
- H2O + Salicin-6P -> D-glucose-6-phosphate + Saligenin in the cytosol. 6-phospho-beta-glucosidase, encoded by REF_Streptococcus_agalactiae_RAST.CDS.786_mRNA and REF_Streptococcus_agalactiae_RAST.CDS.1087_mRNA and REF_Streptococcus_agalactiae_RAST.CDS.1087 and REF_Streptococcus_agalactiae_RAST.CDS.786. MetaNetX MNXR95104.
- Glucose-1-phosphate <-> D-glucose-6-phosphate in the cytosol. alpha-D-Glucose 1-phosphate 1,6-phosphomutase (EC 5.4.2.5, 5.4.2.2), encoded by REF_Streptococcus_agalactiae_RAST.CDS.1052_mRNA and REF_Streptococcus_agalactiae_RAST.CDS.1052. Rhea 23539; KEGG R00959, R08639; MetaNetX MNXR102548, MNXR140129.
- D-glucose-6-phosphate <-> D-fructose-6-phosphate in the cytosol. D-glucose-6-phosphate aldose-ketose-isomerase (EC 5.3.1.9), encoded by REF_Streptococcus_agalactiae_RAST.CDS.392_mRNA and REF_Streptococcus_agalactiae_RAST.CDS.392. KEGG R00771; MetaNetX MNXR138699.
- 2-Phospho-D-glycerate <-> H2O + Phosphoenolpyruvate in the cytosol. 2-phospho-D-glycerate hydro-lyase (phosphoenolpyruvate-forming) (EC 4.2.1.11), encoded by REF_Streptococcus_agalactiae_RAST.CDS.561_mRNA and REF_Streptococcus_agalactiae_RAST.CDS.561. Rhea 10167; KEGG R00658; MetaNetX MNXR97932.
- ADP + Phosphoenolpyruvate + H+ -> ATP + Pyruvate in the cytosol. ATP:pyruvate 2-O-phosphotransferase (EC 2.7.1.40), encoded by REF_Streptococcus_agalactiae_RAST.CDS.915 and REF_Streptococcus_agalactiae_RAST.CDS.915_mRNA. Rhea 18160; KEGG R00200; MetaNetX MNXR103371.
- D-Glucose <-> beta-D-Glucose in the cytosol. D-glucose 1-epimerase (EC 5.1.3.3), encoded by REF_Streptococcus_agalactiae_RAST.CDS.436_mRNA and REF_Streptococcus_agalactiae_RAST.CDS.436. KEGG R01602; MetaNetX MNXR134274, MNXR107082.
- H2O + NADP + Glyceraldehyde3-phosphate -> NADPH + 2 H+ + 3-Phosphoglycerate in the cytosol. D-glyceraldehyde 3-phosphate:NADP+ oxidoreductase (EC 1.2.1.9), encoded by REF_Streptococcus_agalactiae_RAST.CDS.817 and REF_Streptococcus_agalactiae_RAST.CDS.817_mRNA. Rhea 14670; KEGG R01058; MetaNetX MNXR129576, MNXR106811.
- ATP + ALPHA-D-GLUCOSE <-> ADP + H+ + 6-O-phosphonato-alpha-D-glucopyranose in the cytosol. ATP:alpha-D-glucose 6-phosphotransferase (EC 2.7.1.1, 2.7.1.2), encoded by REF_Streptococcus_agalactiae_RAST.CDS.468 and REF_Streptococcus_agalactiae_RAST.CDS.468_mRNA. KEGG R01786; MetaNetX MNXR100284.
- Glucose-1-phosphate <-> 6-O-phosphonato-alpha-D-glucopyranose in the cytosol. phosphoglucose mutase (EC 5.4.2.2), encoded by REF_Streptococcus_agalactiae_RAST.CDS.1052_mRNA and REF_Streptococcus_agalactiae_RAST.CDS.1052. KEGG R00959.